SRR9206296.asm1 (Gibbons-Lab/2021_microbiome_course_data): Pentose and glucuronate interconversions
Organism: an organism or community that the file does not name
4 reactions and 2 genes.
The model file names no subsystems; reactions are grouped by the subsystem or pathway that their identifiers have in BiGG, VMH, KEGG or MetaCyc, so a group may be only a fragment of its pathway.

- Alpha-L-Arabinan (3 subunits) + 2 H2O → 3 L-Arabinose in the extracellular space. Alpha-N-arabinofuranosidase, encoded by k141_37_21.
- D-Arabitol [extracellular space] + H+ [extracellular space] → D-Arabitol [cytosol] + H+ [cytosol]. D-arabinitol transport in via proton symporter, encoded by k141_22_204.
- D-Arabitol + NAD+ ⇌ H+ + NADH + D-Xylulose in the cytosol. D-arabitol dehydrogenase (EC 1.1.1.11), no gene assigned.
- ATP + D-Ribulose → ADP + H+ + D-Ribulose 5-phosphate in the cytosol. D-ribulokinase (D-ribulose) (EC 2.7.1.16, 2.7.1.47), no gene assigned.